A KEGG organism pathway
Organism: Mycolicibacillus parakoreensis (Prokaryotes > Bacteria > Actinomycetota > Mycolicibacillus)
The steps and any description are KEGG's general ones. This genome's genes are matched to them by orthology.
Only part of this genome's gene assignments is listed here. (part 2 of 2)

Further reactions
Phosphoenolpyruvate <=> Enolpyruvoyl-2-diphospho-5'-guanosine. Phosphoenolpyruvate + GTP <=> Enolpyruvoyl-2-diphospho-5'-guanosine + Diphosphate (R12646, EC 2.7.7.105). Catalysed by 2-phospho-L-lactate/phosphoenolpyruvate guanylyltransferase: cofC.
Enolpyruvoyl-2-diphospho-5'-guanosine + 7,8-Didemethyl-8-hydroxy-5-deazariboflavin <=> Dehydro coenzyme F420-0. Enolpyruvoyl-2-diphospho-5'-guanosine + 7,8-Didemethyl-8-hydroxy-5-deazariboflavin <=> GMP + Dehydro coenzyme F420-0 (R12648, EC 2.7.8.28). Catalysed by LPPG:FO 2-phospho-L-lactate transferase: cofD.
Dehydro coenzyme F420-0 <=> Coenzyme F420-0. Coenzyme F420-0 + FMN <=> Dehydro coenzyme F420-0 + Reduced FMN (R12720, EC 1.3.8.17). Catalysed by dehydro coenzyme F420 reductase / coenzyme F420-0:L-glutamate ligase / coenzyme F420-1:gamma-L-glutamate ligase: MIU77_13980.
Pyruvate <=> Acetyl-CoA. Pyruvate + CoA + NAD+ <=> Acetyl-CoA + CO2 + NADH + H+ (R00209, EC 1.2.1.104). Catalysed by pyruvate dehydrogenase E1 component: aceE (MIU77_06620); dihydrolipoyl dehydrogenase: lpdA (MIU77_16265); pyruvate dehydrogenase E2 component (dihydrolipoyllysine-residue acetyltransferase): sucB (MIU77_06805).
Succinate semialdehyde <=> Succinate. Succinate semialdehyde + NAD+ + H2O <=> Succinate + NADH + H+ (R00713, EC 1.2.1.16). Catalysed by succinate-semialdehyde dehydrogenase / glutarate-semialdehyde dehydrogenase: MIU77_02315, MIU77_08660, MIU77_17690.
Succinate semialdehyde <=> Succinate. Succinate semialdehyde + NADP+ + H2O <=> Succinate + NADPH + H+ (R00714, EC 1.2.1.16, 1.2.1.79). Catalysed by succinate-semialdehyde dehydrogenase / glutarate-semialdehyde dehydrogenase: MIU77_02315, MIU77_08660, MIU77_17690.
(S)-3-Hydroxybutanoyl-CoA <=> Acetoacetyl-CoA. (S)-3-Hydroxybutanoyl-CoA + NADP+ <=> Acetoacetyl-CoA + NADPH + H+ (R01976, EC 1.1.1.157). Catalysed by 3-hydroxybutyryl-CoA dehydrogenase: MIU77_16225.
L-Glutamate <=> L-Glutamine. 2 L-Glutamate + NADP+ <=> L-Glutamine + 2-Oxoglutarate + NADPH + H+ (R00114, EC 1.4.1.13). Catalysed by glutamate synthase (NADPH) large chain: gltB; glutamate synthase (NADPH) small chain: MIU77_00850.
L-Glutamate <=> 2-Oxoglutarate. L-Glutamate + NAD+ + H2O <=> 2-Oxoglutarate + Ammonia + NADH + H+ (R00243, EC 1.4.1.2). Catalysed by glutamate dehydrogenase: MIU77_05745.
2-Oxoglutarate <=> Succinyl-CoA. 2-Oxoglutarate + CoA + NAD+ <=> Succinyl-CoA + CO2 + NADH + H+ (R08549, EC 1.2.1.105). Catalysed by dihydrolipoyl dehydrogenase: lpdA.
L-Glutamate <=> 4-Aminobutanoate. L-Glutamate <=> 4-Aminobutanoate + CO2 (R00261, EC 4.1.1.15). Catalysed by glutamate decarboxylase: MIU77_14675.
L-Glutamate <=> L-Glutamyl-tRNA(Glu). tRNA(Glu) + L-Glutamate + ATP <=> L-Glutamyl-tRNA(Glu) + Diphosphate + AMP (R05578, EC 6.1.1.17). Catalysed by glutamyl-tRNA synthetase: gltX (MIU77_12750).
(S)-4-Amino-5-oxopentanoate <=> 5-Aminolevulinate. 5-Aminolevulinate <=> (S)-4-Amino-5-oxopentanoate (R02272, EC 5.4.3.8). Catalysed by glutamate-1-semialdehyde 2,1-aminomutase: hemL (MIU77_15965).
5-Aminolevulinate <=> Porphobilinogen. 2 5-Aminolevulinate <=> Porphobilinogen + 2 H2O (R00036, EC 4.2.1.24). Catalysed by porphobilinogen synthase: hemB (MIU77_16020).
Porphobilinogen <=> Hydroxymethylbilane. 4 Porphobilinogen + H2O <=> Hydroxymethylbilane + 4 Ammonia (R00084, EC 2.5.1.61). Catalysed by hydroxymethylbilane synthase: hemC (MIU77_16030).
Uroporphyrinogen III <=> Precorrin 2. 2 S-Adenosyl-L-methionine + Uroporphyrinogen III <=> 2 S-Adenosyl-L-homocysteine + Precorrin 2 (R03194, EC 2.1.1.107). Catalysed by uroporphyrin-III C-methyltransferase / precorrin-2 dehydrogenase / sirohydrochlorin ferrochelatase: cobA (MIU77_12185).
Precorrin 2 <=> Sirohydrochlorin. Precorrin 2 + NAD+ <=> Sirohydrochlorin + NADH + H+ (R03947, EC 1.3.1.76). Catalysed by uroporphyrin-III C-methyltransferase / precorrin-2 dehydrogenase / sirohydrochlorin ferrochelatase: cobA.
Isocitrate <=> Glyoxylate. Isocitrate <=> Succinate + Glyoxylate (R00479, EC 4.1.3.1). Catalysed by isocitrate/methylisocitrate lyase: aceA (MIU77_08085), aceA (MIU77_16230).
3-Phospho-D-glycerate <=> 3-Phosphonooxypyruvate. 3-Phospho-D-glycerate + NAD+ <=> 3-Phosphonooxypyruvate + NADH + H+ (R01513, EC 1.1.1.95). Catalysed by D-3-phosphoglycerate dehydrogenase / 2-oxoglutarate reductase: serA (MIU77_12785).
D-Fructose 6-phosphate <=> D-Erythrose 4-phosphate. D-Fructose 6-phosphate + Orthophosphate <=> Acetyl phosphate + D-Erythrose 4-phosphate + H2O (R00761, EC 4.1.2.22). Catalysed by xylulose-5-phosphate/fructose-6-phosphate phosphoketolase: MIU77_08290.
D-Fructose 6-phosphate <=> D-Fructose 1,6-bisphosphate. Diphosphate + D-Fructose 6-phosphate <=> Orthophosphate + D-Fructose 1,6-bisphosphate (R00764, EC 2.7.1.90). Catalysed by ATP-dependent phosphofructokinase / diphosphate-dependent phosphofructokinase: MIU77_12850.
Hydrogen sulfide + O-Acetyl-L-serine <=> Acetate + L-Cysteine. O-Acetyl-L-serine + Hydrogen sulfide <=> L-Cysteine + Acetate (R00897, EC 2.5.1.47). Catalysed by cysteine synthase: MIU77_01535.
L-Serine <=> 5,10-Methylenetetrahydromethanopterin. L-Serine + 5,6,7,8-Tetrahydromethanopterin <=> 5,10-Methylenetetrahydromethanopterin + Glycine + H2O (R09099, EC 2.1.2.1). Catalysed by glycine hydroxymethyltransferase: MIU77_04170.
2-Phospho-D-glycerate <=> 3-Phospho-D-glycerate (R01518, EC 5.4.2.11). Catalysed by 2,3-bisphosphoglycerate-dependent phosphoglycerate mutase: MIU77_16130.
alpha-D-Glucose 6-phosphate <=> beta-D-Fructose 6-phosphate (R02740, EC 5.3.1.9). Catalysed by glucose-6-phosphate isomerase: pgi.
Homogentisate <=> 4-Maleylacetoacetate. Homogentisate + Oxygen <=> 4-Maleylacetoacetate (R02519, EC 1.13.11.5). Catalysed by homogentisate 1,2-dioxygenase: MIU77_13365.
Formate <=> CO2. Formate + NAD+ <=> H+ + CO2 + NADH (R00519, EC 1.17.1.9). Catalysed by formate dehydrogenase: MIU77_02075; formate dehydrogenase major subunit: fdnG (MIU77_13250); formate dehydrogenase iron-sulfur subunit: MIU77_13255.
S-(Hydroxymethyl)glutathione <=> S-Formylglutathione. S-(Hydroxymethyl)glutathione + NAD+ <=> S-Formylglutathione + NADH + H+ (R06983, EC 1.1.1.284). Catalysed by S-(hydroxymethyl)glutathione dehydrogenase / alcohol dehydrogenase: MIU77_02610, MIU77_17925.
Ectoine <=> 5-Hydroxyectoine. Ectoine + 2-Oxoglutarate + Oxygen <=> 5-Hydroxyectoine + Succinate + CO2 (R08050, EC 1.14.11.55). Catalysed by ectoine hydroxylase: thpD (MIU77_13740).
3-Hydroxypimeloyl-CoA <=> 3-Oxopimeloyl-CoA. 3-Hydroxypimeloyl-CoA + NAD+ <=> 3-Oxopimeloyl-CoA + NADH + H+ (R05305, EC 1.1.1.35). Catalysed by 3-hydroxyacyl-CoA dehydrogenase / enoyl-CoA hydratase / 3-hydroxybutyryl-CoA epimerase: MIU77_03115.
3-Oxopimeloyl-CoA <=> Glutaryl-CoA. 3-Oxopimeloyl-CoA + CoA <=> Glutaryl-CoA + Acetyl-CoA (R05586, EC 2.3.1.16). Catalysed by acetyl-CoA acyltransferase: MIU77_04370, MIU77_10560, MIU77_10980, MIU77_12085.
Urate <=> 5-Hydroxyisourate. Urate + Oxygen + H2O <=> 5-Hydroxyisourate + Hydrogen peroxide (R02106, EC 1.7.3.3). Catalysed by urate oxidase: pucL (MIU77_08040).
5-Hydroxyisourate <=> 5-Hydroxy-2-oxo-4-ureido-2,5-dihydro-1H-imidazole-5-carboxylate. 5-Hydroxyisourate + H2O <=> 5-Hydroxy-2-oxo-4-ureido-2,5-dihydro-1H-imidazole-5-carboxylate (R06601, EC 3.5.2.17). Catalysed by 5-hydroxyisourate hydrolase: uraH (MIU77_08045).
Ammonia <=> L-Glutamine. ATP + L-Glutamate + Ammonia <=> ADP + Orthophosphate + L-Glutamine (R00253, EC 6.3.1.2). Catalysed by glutamine synthetase: glnA (MIU77_06730), glnA (MIU77_06775).
1,3,7-Trimethyluric acid <=> 3,6,8-Trimethylallantoin. 1,3,7-Trimethyluric acid + Oxygen + 2 H2O <=> 3,6,8-Trimethylallantoin + CO2 + Hydrogen peroxide (R07981, EC 1.7.3.3). Catalysed by urate oxidase: pucL.
Acrylic acid <=> Acrylamide. Acrylic acid + Ammonia <=> Acrylamide + H2O (R05551, EC 3.5.1.4). Catalysed by amidase: MIU77_06295, MIU77_12420.
3'-Phosphoadenylyl sulfate <=> Adenylyl sulfate. 3'-Phosphoadenylyl sulfate + H2O <=> Adenylyl sulfate + Orthophosphate (R00508, EC 3.1.3.7). Catalysed by 3'(2'), 5'-bisphosphate nucleotidase: MIU77_07470; bifunctional oligoribonuclease and PAP phosphatase NrnA: MIU77_12135.
O-Succinyl-L-homoserine + Hydrogen sulfide <=> L-Homocysteine + Succinate (R01288, EC 2.5.1.48, 2.5.1.-). Catalysed by cystathionine gamma-synthase: MIU77_04100; O-succinylhomoserine sulfhydrylase: MIU77_16895.
Thiosulfate <=> Sulfite. Thiosulfate + Cyanide ion <=> Sulfite + Thiocyanate (R01931, EC 2.8.1.1). Catalysed by thiosulfate/3-mercaptopyruvate sulfurtransferase: MIU77_02860, MIU77_05335, MIU77_14145.
O-Phospho-L-serine <=> L-Serine. O-Phospho-L-serine + H2O <=> L-Serine + Orthophosphate (R00582, EC 3.1.3.3). Catalysed by phosphoserine phosphatase: serB (MIU77_12975).
Ethanol <=> Acetaldehyde. Ethanol + NADP+ <=> Acetaldehyde + NADPH + H+ (R00746, EC 1.1.1.2). Catalysed by alcohol dehydrogenase (NADP+): MIU77_12995.
Ethanol <=> Acetaldehyde. Ethanol + NAD+ <=> Acetaldehyde + NADH + H+ (R00754, EC 1.1.1.1). Catalysed by alcohol dehydrogenase: MIU77_03410, MIU77_07175; S-(hydroxymethyl)glutathione dehydrogenase / alcohol dehydrogenase: MIU77_02610, MIU77_17925; alcohol dehydrogenase, propanol-preferring: MIU77_08325.
D-Fructose 1-phosphate <=> Glycerone phosphate. D-Fructose 1-phosphate <=> Glycerone phosphate + D-Glyceraldehyde (R02568, EC 4.1.2.13). Catalysed by fructose-bisphosphate aldolase, class II: fbaA.
beta-D-Glucose <=> beta-D-Glucose 6-phosphate. ATP + beta-D-Glucose <=> ADP + beta-D-Glucose 6-phosphate (R01600, EC 2.7.1.2). Catalysed by glucokinase: MIU77_15225.
alpha-D-Glucose <=> alpha-D-Glucose 6-phosphate. ATP + alpha-D-Glucose <=> ADP + alpha-D-Glucose 6-phosphate (R01786, EC 2.7.1.2). Catalysed by glucokinase: MIU77_15225.
D-Glucose 1-phosphate <=> alpha-D-Glucose 6-phosphate (R00959, EC 5.4.2.2). Catalysed by phosphoglucomutase: pgm (MIU77_13150).
Butanal <=> Butanoyl-CoA. Butanal + CoA + NAD+ <=> Butanoyl-CoA + NADH + H+ (R01172, EC 1.2.1.10). Catalysed by acetaldehyde dehydrogenase: MIU77_02185.
Benzoyl phosphate <=> Benzoate. Benzoyl phosphate + H2O <=> Benzoate + Orthophosphate (R01421, EC 3.6.1.7). Catalysed by acylphosphatase: MIU77_12570.
Delta4-Dafachronic acid <=> (25S)-3-Oxocholest-4-en-26-oyl-CoA. ATP + Delta4-Dafachronic acid + CoA <=> AMP + Diphosphate + (25S)-3-Oxocholest-4-en-26-oyl-CoA (R10770, EC 6.2.1.42). Catalysed by 3-oxocholest-4-en-26-oate---CoA ligase: MIU77_05580.
(25R)-3-Oxocholest-4-en-26-oate <=> (25R)-3-Oxocholest-4-en-26-oyl-CoA. (25R)-3-Oxocholest-4-en-26-oate + ATP + CoA <=> (25R)-3-Oxocholest-4-en-26-oyl-CoA + AMP + Diphosphate (R13461, EC 6.2.1.42). Catalysed by 3-oxocholest-4-en-26-oate---CoA ligase: MIU77_05580.
Pyridoxamine <=> Pyridoxal. Pyridoxamine + H2O + Oxygen <=> Pyridoxal + Ammonia + Hydrogen peroxide (R01710, EC 1.4.3.5). Catalysed by pyridoxamine 5'-phosphate oxidase: pdxH (MIU77_03275).
Pyridoxine <=> Pyridoxal. Pyridoxine + Oxygen <=> Pyridoxal + Hydrogen peroxide (R01711, EC 1.4.3.5). Catalysed by pyridoxamine 5'-phosphate oxidase: pdxH.
L-Homoserine <=> O-Phospho-L-homoserine. ATP + L-Homoserine <=> ADP + O-Phospho-L-homoserine (R01771, EC 2.7.1.39). Catalysed by homoserine kinase: thrB (MIU77_05040).
O-Phospho-L-homoserine <=> L-Threonine. O-Phospho-L-homoserine + H2O <=> L-Threonine + Orthophosphate (R01466, EC 4.2.3.1). Catalysed by threonine synthase: thrC (MIU77_05035).
L-Threonine <=> Glycine. L-Threonine <=> Glycine + Acetaldehyde (R00751, EC 4.1.2.48). Catalysed by threonine aldolase: ltaE (MIU77_17070).
L-Homoserine <=> L-Aspartate 4-semialdehyde. L-Homoserine + NAD+ <=> L-Aspartate 4-semialdehyde + NADH + H+ (R01773, EC 1.1.1.3). Catalysed by homoserine dehydrogenase: MIU77_05030.
L-Homoserine <=> L-Aspartate 4-semialdehyde. L-Homoserine + NADP+ <=> L-Aspartate 4-semialdehyde + NADPH + H+ (R01775, EC 1.1.1.3). Catalysed by homoserine dehydrogenase: MIU77_05030.
L-Homoserine <=> O-Succinyl-L-homoserine. Succinyl-CoA + L-Homoserine <=> CoA + O-Succinyl-L-homoserine (R01777, EC 2.3.1.46). Catalysed by homoserine O-acetyltransferase/O-succinyltransferase: MIU77_14460.
3-[(3aS,4S,7aS)-7a-Methyl-1,5-dioxo-octahydro-1H-inden-4-yl]propanoate <=> 3-[(3aS,4S,7aS)-7a-Methyl-1,5-dioxo-octahydro-1H-inden-4-yl]propanoyl-CoA. ATP + 3-[(3aS,4S,7aS)-7a-Methyl-1,5-dioxo-octahydro-1H-inden-4-yl]propanoate + CoA <=> AMP + Diphosphate + 3-[(3aS,4S,7aS)-7a-Methyl-1,5-dioxo-octahydro-1H-inden-4-yl]propanoyl-CoA (R10769, EC 6.2.1.41). Catalysed by HIP---CoA ligase: fadD3 (MIU77_02035), MIU77_10645.
3-[(3aS,4S,7aS)-7a-Methyl-1,5-dioxo-octahydro-1H-inden-4-yl]propanoyl-CoA <=> 3-[(3aS,4S,5R,7aS)-5-Hydroxy-7a-methyl-1-oxooctahydro-1H-inden-4-yl]propanoyl-CoA (R13475, EC 1.1.-.-). Catalysed by hydroxylacyl dehydrogenase: MIU77_02045.
N-Succinyl-LL-2,6-diaminoheptanedioate <=> LL-2,6-Diaminoheptanedioate. N-Succinyl-LL-2,6-diaminoheptanedioate + H2O <=> Succinate + LL-2,6-Diaminoheptanedioate (R02734, EC 3.5.1.18). Catalysed by succinyl-diaminopimelate desuccinylase: dapE (MIU77_04635).
LL-2,6-Diaminoheptanedioate <=> meso-2,6-Diaminoheptanedioate (R02735, EC 5.1.1.7). Catalysed by diaminopimelate epimerase: dapF (MIU77_11785).
meso-2,6-Diaminoheptanedioate <=> L-Lysine. meso-2,6-Diaminoheptanedioate <=> L-Lysine + CO2 (R00451, EC 4.1.1.20). Catalysed by diaminopimelate decarboxylase: lysA (MIU77_05025).
L-Fuculose 1-phosphate <=> (S)-Lactaldehyde + Glycerone phosphate. L-Fuculose 1-phosphate <=> Glycerone phosphate + (S)-Lactaldehyde (R02262, EC 4.1.2.17). Catalysed by L-fuculose-phosphate aldolase: MIU77_09975.
2-Carboxy-2,5-dihydro-5-oxofuran-2-acetate <=> 2-Oxo-2,3-dihydrofuran-5-acetate. 2-Carboxy-2,5-dihydro-5-oxofuran-2-acetate <=> 2-Oxo-2,3-dihydrofuran-5-acetate + CO2 (R03470, EC 4.1.1.44). Catalysed by 4-carboxymuconolactone decarboxylase: MIU77_00345, MIU77_02380, MIU77_02660, MIU77_03445, MIU77_11005.
7-Methyl-3-oxo-6-octenoyl-CoA <=> 5-Methylhex-4-enoyl-CoA + Acetyl-CoA. 7-Methyl-3-oxo-6-octenoyl-CoA + CoA <=> 5-Methylhex-4-enoyl-CoA + Acetyl-CoA (R08091, EC 2.3.1.16). Catalysed by acetyl-CoA acyltransferase: MIU77_04370, MIU77_10560, MIU77_10980, MIU77_12085.
(2E)-5-Methylhexa-2,4-dienoyl-CoA <=> 3-Hydroxy-5-methylhex-4-enoyl-CoA. (2E)-5-Methylhexa-2,4-dienoyl-CoA + H2O <=> 3-Hydroxy-5-methylhex-4-enoyl-CoA (R08093, EC 4.2.1.17). Catalysed by enoyl-CoA hydratase: MIU77_04060, MIU77_05690, MIU77_09500, MIU77_12960; 3-hydroxyacyl-CoA dehydrogenase / enoyl-CoA hydratase / 3-hydroxybutyryl-CoA epimerase: MIU77_03115.
3-Hydroxy-5-methylhex-4-enoyl-CoA <=> 5-Methyl-3-oxo-4-hexenoyl-CoA. 3-Hydroxy-5-methylhex-4-enoyl-CoA + NAD+ <=> 5-Methyl-3-oxo-4-hexenoyl-CoA + NADH + H+ (R08094, EC 1.1.1.35). Catalysed by 3-hydroxyacyl-CoA dehydrogenase / enoyl-CoA hydratase / 3-hydroxybutyryl-CoA epimerase: MIU77_03115.
5-Methyl-3-oxo-4-hexenoyl-CoA <=> 3-Methylcrotonyl-CoA. 5-Methyl-3-oxo-4-hexenoyl-CoA + CoA <=> 3-Methylcrotonyl-CoA + Acetyl-CoA (R08095, EC 2.3.1.16). Catalysed by acetyl-CoA acyltransferase: MIU77_04370, MIU77_10560, MIU77_10980, MIU77_12085.
O-Phospho-L-serine <=> 3-Phosphonooxypyruvate. O-Phospho-L-serine + 2-Oxoglutarate <=> 3-Phosphonooxypyruvate + L-Glutamate (R04173, EC 2.6.1.52). Catalysed by phosphoserine aminotransferase: serC (MIU77_03245).
2,3,4,5-Tetrahydrodipicolinate <=> N-Succinyl-2-L-amino-6-oxoheptanedioate. Succinyl-CoA + 2,3,4,5-Tetrahydrodipicolinate + H2O <=> CoA + N-Succinyl-2-L-amino-6-oxoheptanedioate (R04365, EC 2.3.1.117). Catalysed by 2,3,4,5-tetrahydropyridine-2,6-dicarboxylate N-succinyltransferase: dapD (MIU77_04620).
N-Succinyl-LL-2,6-diaminoheptanedioate <=> N-Succinyl-2-L-amino-6-oxoheptanedioate. N-Succinyl-LL-2,6-diaminoheptanedioate + 2-Oxoglutarate <=> N-Succinyl-2-L-amino-6-oxoheptanedioate + L-Glutamate (R04475, EC 2.6.1.17). Catalysed by acetylornithine/N-succinyldiaminopimelate aminotransferase: MIU77_08825.
Chloroacetaldehyde <=> Chloroacetic acid. Chloroacetaldehyde + NAD+ + H2O <=> Chloroacetic acid + NADH + H+ (R05286, EC 1.2.1.3). Catalysed by aldehyde dehydrogenase (NAD+): MIU77_02645, MIU77_10440, MIU77_10500, MIU77_10740, MIU77_10820, MIU77_11155, MIU77_17730.
trans-3-Chloro-2-propene-1-ol <=> trans-3-Chloroallyl aldehyde. trans-3-Chloro-2-propene-1-ol + NAD+ <=> trans-3-Chloroallyl aldehyde + NADH + H+ (R05233, EC 1.1.1.1). Catalysed by alcohol dehydrogenase: MIU77_03410, MIU77_07175; S-(hydroxymethyl)glutathione dehydrogenase / alcohol dehydrogenase: MIU77_02610, MIU77_17925; alcohol dehydrogenase, propanol-preferring: MIU77_08325.
trans-3-Chloroallyl aldehyde <=> trans-3-Chloroacrylic acid. trans-3-Chloroallyl aldehyde + H2O <=> trans-3-Chloroacrylic acid + 2 H+ (R05237, EC 1.2.1.3). Catalysed by aldehyde dehydrogenase (NAD+): MIU77_02645, MIU77_10440, MIU77_10500, MIU77_10740, MIU77_10820, MIU77_11155, MIU77_17730.
cis-3-Chloro-2-propene-1-ol <=> cis-3-Chloroallyl aldehyde. cis-3-Chloro-2-propene-1-ol + NAD+ <=> cis-3-Chloroallyl aldehyde + NADH + H+ (R05234, EC 1.1.1.1). Catalysed by alcohol dehydrogenase: MIU77_03410, MIU77_07175; S-(hydroxymethyl)glutathione dehydrogenase / alcohol dehydrogenase: MIU77_02610, MIU77_17925; alcohol dehydrogenase, propanol-preferring: MIU77_08325.
cis-3-Chloroallyl aldehyde <=> cis-3-Chloroacrylic acid. cis-3-Chloroallyl aldehyde + H2O <=> cis-3-Chloroacrylic acid + 2 H+ (R05238, EC 1.2.1.3). Catalysed by aldehyde dehydrogenase (NAD+): MIU77_02645, MIU77_10440, MIU77_10500, MIU77_10740, MIU77_10820, MIU77_11155, MIU77_17730.
Phenylacetaldehyde <=> Phenylacetic acid. Phenylacetaldehyde + NAD+ + H2O <=> Phenylacetic acid + NADH + H+ (R02536, EC 1.2.1.39). Catalysed by phenylacetaldehyde dehydrogenase: MIU77_11060.
Benzoylacetyl-CoA <=> Benzoyl-CoA. Benzoylacetyl-CoA + CoA <=> Benzoyl-CoA + Acetyl-CoA (R05506, EC 2.3.1.16). Catalysed by acetyl-CoA acyltransferase: MIU77_04370, MIU77_10560, MIU77_10980, MIU77_12085.
3-(2,3-Dihydroxyphenyl)propanoate <=> 2-Hydroxy-6-oxonona-2,4-diene-1,9-dioate. 3-(2,3-Dihydroxyphenyl)propanoate + Oxygen <=> 2-Hydroxy-6-oxonona-2,4-diene-1,9-dioate (R04376, EC 1.13.11.16). Catalysed by 2,3-dihydroxyphenylpropionate 1,2-dioxygenase: MIU77_10765.
3-(3-Hydroxyphenyl)propanoic acid <=> 3-(2,3-Dihydroxyphenyl)propanoate. 3-(3-Hydroxyphenyl)propanoic acid + Oxygen + NADH + H+ <=> 3-(2,3-Dihydroxyphenyl)propanoate + H2O + NAD+ (R06786, EC 1.14.13.127). Catalysed by 3-(3-hydroxy-phenyl)propionate hydroxylase: MIU77_10770.
Phenylpropanoate <=> cis-3-(Carboxy-ethyl)-3,5-cyclo-hexadiene-1,2-diol. Phenylpropanoate + Oxygen + NADH + H+ <=> cis-3-(Carboxy-ethyl)-3,5-cyclo-hexadiene-1,2-diol + NAD+ (R06782, EC 1.14.12.19). Catalysed by 3-phenylpropionate/trans-cinnamate dioxygenase ferredoxin reductase component: MIU77_07205, MIU77_08275, MIU77_17565.
1-Hydroxymethylnaphthalene <=> 1-Naphthaldehyde. 1-Hydroxymethylnaphthalene + NAD+ <=> 1-Naphthaldehyde + NADH + H+ (R06917, EC 1.1.1.1). Catalysed by alcohol dehydrogenase: MIU77_03410, MIU77_07175; S-(hydroxymethyl)glutathione dehydrogenase / alcohol dehydrogenase: MIU77_02610, MIU77_17925; alcohol dehydrogenase, propanol-preferring: MIU77_08325.
(2-Naphthyl)methanol <=> 2-Naphthaldehyde. (2-Naphthyl)methanol + NAD+ <=> 2-Naphthaldehyde + NADH + H+ (R06927, EC 1.1.1.1). Catalysed by alcohol dehydrogenase: MIU77_03410, MIU77_07175; S-(hydroxymethyl)glutathione dehydrogenase / alcohol dehydrogenase: MIU77_02610, MIU77_17925; alcohol dehydrogenase, propanol-preferring: MIU77_08325.
2-Phenylacetamide <=> Phenylacetic acid. 2-Phenylacetamide + H2O <=> Phenylacetic acid + Ammonia (R02540, EC 3.5.1.4). Catalysed by amidase: MIU77_06295, MIU77_12420.
Phenylacetonitrile <=> Phenylacetic acid. Phenylacetonitrile + 2 H2O <=> Phenylacetic acid + Ammonia (R07855, EC 3.5.5.1). Catalysed by nitrilase: MIU77_04625.
Thiobenzamide <=> Thiobenzamide S-oxide. Thiobenzamide + Oxygen + NADPH + H+ <=> Thiobenzamide S-oxide + NADP+ + H2O (R07836, EC 1.14.13.-). Catalysed by monooxygenase: MIU77_00870, MIU77_11080.
Thiobenzamide S-oxide <=> Thiobenzamide S,S-dioxide. Thiobenzamide S-oxide + NADPH + H+ + Oxygen <=> Thiobenzamide S,S-dioxide + NADP+ + H2O (R07837, EC 1.14.13.-). Catalysed by monooxygenase: MIU77_00870, MIU77_11080.
Benzonitrile <=> Benzoate. Benzonitrile + 2 H2O <=> Benzoate + Ammonia (R05591, EC 3.5.5.1). Catalysed by nitrilase: MIU77_04625.
Benzamide <=> Benzoate. Benzamide + H2O <=> Benzoate + Ammonia (R05590, EC 3.5.1.4). Catalysed by amidase: MIU77_06295, MIU77_12420.
3,24-Dioxocholest-4-en-26-oyl-CoA <=> 3-Oxochol-4-en-24-oyl-CoA. 3,24-Dioxocholest-4-en-26-oyl-CoA + CoA <=> 3-Oxochol-4-en-24-oyl-CoA + Propanoyl-CoA (R13467, EC 2.3.1.16). Catalysed by acetyl-CoA acyltransferase: MIU77_04370, MIU77_10560, MIU77_10980, MIU77_12085.
3,22-Dioxochol-4-en-24-oyl-CoA <=> 3-Oxopregnene-20-carboxyl-CoA. 3,22-Dioxochol-4-en-24-oyl-CoA + CoA <=> 3-Oxopregnene-20-carboxyl-CoA + Acetyl-CoA (R13471, EC 2.3.1.16). Catalysed by acetyl-CoA acyltransferase: MIU77_04370, MIU77_10560, MIU77_10980, MIU77_12085.
3-[(3aS,4S,5R,7aS)-5-Hydroxy-7a-methyl-1-oxooctahydro-1H-inden-4-yl]-3-oxopropanoyl-CoA <=> (3aS,4S,5R,7aS)-5-Hydroxy-7a-methyl-1-oxooctahydro-1H-indene-4-carboxyl-CoA + Acetyl-CoA. 3-[(3aS,4S,5R,7aS)-5-Hydroxy-7a-methyl-1-oxooctahydro-1H-inden-4-yl]-3-oxopropanoyl-CoA + CoA <=> (3aS,4S,5R,7aS)-5-Hydroxy-7a-methyl-1-oxooctahydro-1H-indene-4-carboxyl-CoA + Acetyl-CoA (R13479, EC 2.3.1.16). Catalysed by acetyl-CoA acyltransferase: MIU77_04370, MIU77_10560, MIU77_10980, MIU77_12085.
(3aS,4S,5R,7aS)-5-Hydroxy-7a-methyl-1-oxooctahydro-1H-indene-4-carboxyl-CoA <=> (7aS)-7a-Methyl-1,5-dioxo-2,3,5,6,7,7a-hexahydro-1H-indene-4-carboxyl-CoA (R13480). Catalysed by hydroxylacyl dehydrogenase: MIU77_02045.
9-Carboxy-6-methyl-3,7-dioxononanoyl-CoA <=> 7-Carboxy-4-methyl-5-oxoheptanoyl-CoA. 9-Carboxy-6-methyl-3,7-dioxononanoyl-CoA + CoA <=> 7-Carboxy-4-methyl-5-oxoheptanoyl-CoA + Acetyl-CoA (R13483, EC 2.3.1.16). Catalysed by acetyl-CoA acyltransferase: MIU77_04370, MIU77_10560, MIU77_10980, MIU77_12085.

Other genes on the map
prpB (MIU77_04325): methylisocitrate lyase [K03417; EC 4.1.3.30]
MIU77_07215: 2Fe-2S iron-sulfur cluster-binding protein [K04755]
MIU77_02145: acyl-CoA dehydrogenase family protein [K22822; EC 1.3.99.-]
MIU77_10225: enoyl-CoA hydratase [K28232; EC 4.2.1.-]

Name of this pathway: Microbial metabolism in diverse environments - Mycolicibacillus parakoreensis
KEGG pathway mpak01120

Modules complete in this genome
Ectoine biosynthesis, aspartate => ectoine (M00033)
Pentose phosphate pathway, oxidative phase, glucose-6P => ribulose-5P (M00006)
Pentose phosphate pathway, non-oxidative phase, fructose-6P => ribose-5P (M00007)
Assimilatory sulfate reduction, sulfate => H2S (M00176)
Trans-cinnamate degradation, trans-cinnamate => acetyl-CoA (M00545)
Dissimilatory nitrate reduction, nitrate => ammonia (M00530)
Phosphate acetyltransferase-acetate kinase pathway, acetyl-CoA => acetate (M00579)
Methylcitrate cycle (M00982)
